Organism: actinobacillus succinogenes 130Z
Category: Metabolite Pathway / Metabolic
Propagated by homology from SMP0633294

Description:
Phospholipids are membrane components in E. coli. The major phospholipids of E. coli are phosphatidylethanolamine, phosphatidylglycerol, and cardiolipin. All phospholipids contain sn-glycerol-3-phosphate esterified with fatty acids at the sn-1 and sn-2 positions. The reaction starts from a glycerone phosphate (dihydroxyacetone phosphate) produced in glycolysis. The glycerone phosphate is transformed into an sn-glycerol 3-phosphate (glycerol 3 phosphate) by NADPH-driven glycerol-3-phosphate dehydrogenase. sn-Glycerol 3-phosphate is transformed to a 1-acyl-sn-glycerol 3-phosphate (lysophosphatidic acid). This can be achieved by an sn-glycerol-3-phosphate acyltransferase that interacts either with a long-chain acyl-CoA or with an acyl-[acp]. The 1-acyl-sn-glycerol 3-phosphate is transformed into a 1,2-diacyl-sn-glycerol 3-phosphate (phosphatidic acid) through a 1-acylglycerol-3-phosphate O-acyltransferase. This compound is then converted into a CPD-diacylglycerol through a CTP phosphatidate cytididyltransferase. CPD-diacylglycerol can be transformed either into an L-1-phosphatidylserine or an L-1-phosphatidylglycerol-phosphate through a phosphatidylserine synthase or a phosphatidylglycerophosphate synthase, respectively. The L-1-phosphatidylserine transforms into L-1-phosphatidylethanolamine through a phosphatidylserine decarboxylase. On the other hand, L-1-phosphatidylglycerol-phosphate gets transformed into an L-1-phosphatidyl-glycerol through a phosphatidylglycerophosphatase. These 2 products combine to produce a cardiolipin and an ethanolamine. The L-1 phosphatidyl-glycerol can also interact with cardiolipin synthase resulting in a glycerol and a cardiolipin.

Pathway: Cardiolipin Biosynthesis CL(16:1(9Z)/19:0cycw7/16:1(9Z)/14:0) (SMP0671971)